# Chloroalkane and chloroalkene degradation - Francisella tularensis subsp. holarctica F92
KEGG pathway fts00625
Organism: Francisella tularensis subsp. holarctica F92 (Prokaryotes > Bacteria > other Gammaproteobacteria > Francisella)
Derived from the reference map by orthology, which does not show that the pathway is active here.
Only part of this genome's gene assignments is listed here.
Class: Metabolism > Xenobiotics biodegradation and metabolism

Reactions
- Chloroacetaldehyde => Chloroacetic acid. Chloroacetaldehyde + NAD+ + H2O <=> Chloroacetic acid + NADH + H+ (R05286, EC 1.2.1.3). Catalysed by aldehyde dehydrogenase (NAD+): F92_05580.
- trans-3-Chloroallyl aldehyde => trans-3-Chloroacrylic acid. trans-3-Chloroallyl aldehyde + H2O <=> trans-3-Chloroacrylic acid + 2 H+ (R05237, EC 1.2.1.3). Catalysed by aldehyde dehydrogenase (NAD+): F92_05580.
- cis-3-Chloroallyl aldehyde => cis-3-Chloroacrylic acid. cis-3-Chloroallyl aldehyde + H2O <=> cis-3-Chloroacrylic acid + 2 H+ (R05238, EC 1.2.1.3). Catalysed by aldehyde dehydrogenase (NAD+): F92_05580.
